Cysteine Metabolism in an organism or community that the file does not name
Subsystem of SRR9275007.asm1 (Gibbons-Lab/2021_microbiome_course_data), a genome-scale metabolic model of an organism or community that the file does not name. It holds 13 reactions and 13 genes.
The model file names no subsystems; reactions are grouped by the subsystem or pathway that their identifiers have in BiGG, VMH, KEGG or MetaCyc, so a group may be only a fragment of its pathway.

1. 3-sulfino-alanine transaminase (irreversible) (3SALATAi), EC 2.6.1.1
   3-Sulfino-L-alanine + 2-Oxoglutarate + H+ <=> 3-Sulfinopyruvate + L-Glutamate  (cytosol)
   Genes: k141_11_40
   MetaNetX MNXR94980

2. Alanyl aminopeptidase (cys-gly) (AMPTASECG), EC 3.4.11.1, 3.4.11.2, 3.4.11.23, 3.4.13.-, 3.4.13.18
   Cys Gly + H2O => L-Cysteine + Glycine  (cytosol)
   Genes: k141_28_19 or k141_53_125 or k141_53_152
   Rhea 28783, 28784; KEGG R00899; MetaNetX MNXR95828

3. Cysteine Desulfhydrase (CYSDS), EC 4.4.1.1, 4.4.1.28, 4.4.1.8
   L-Cysteine + H2O => Hydrogen sulfide + Ammonium + Pyruvate  (cytosol)
   Genes: k141_11_22 or k141_28_55 or k141_29_64 or k141_37_53
   Rhea 24931, 24932; KEGG R00782; MetaNetX MNXR96994

4. Cysteine synthase (CYSS), EC 2.5.1.47, 2.5.1.65
   O-Acetyl-L-serine + Hydrogen sulfide => Acetate + L-Cysteine + H+  (cytosol)
   Genes: k141_24_10 or k141_28_54
   Rhea 14829, 14830; KEGG R00897; MetaNetX MNXR97007

5. Cysteine desulfurase (CYSDSF)
   L-Cysteine <=> L-Alanine + Sulfur  (cytosol)
   Genes: k141_53_125
   MetaNetX MNXR138195

6. Cysteine transaminase (CYSTA), EC 2.6.1.1, 2.6.1.3
   2-Oxoglutarate + L-Cysteine => L-Glutamate + Mercaptopyruvate  (cytosol)
   Genes: k141_11_40 or k141_29_15
   Rhea 17441, 17442; KEGG R00895, R00896; MetaNetX MNXR96990

7. Cysteine synthase (CYSS_2), EC 2.5.1.47, 2.5.1.65
   O-Acetyl-L-serine + Hydrogen sulfide => Acetate + L-Cysteine + H+  (cytosol)
   Genes: k141_28_54
   Rhea 14829, 14830; KEGG R00897; MetaNetX MNXR97007

8. ASPA2
   3-Sulfino-L-alanine + 2-Oxoglutarate + H+ => 3-Sulfinopyruvate + L-Glutamate  (cytosol)
   Genes: k141_11_40

9. Phosphoadenylyl-sulfate reductase (thioredoxin) (PAPSR), EC 1.8.4.8
   3'-Phosphoadenylyl sulfate + Reduced thioredoxin => 2 H+ + Adenosine 3',5'-bisphosphate + Sulfite + Oxidized thioredoxin  (cytosol)
   Genes: k141_34_21
   KEGG R02021; MetaNetX MNXR102376

10. Serine O-acetyltransferase (SERAT), EC 2.3.1.30
   Acetyl-CoA + L-Serine <=> O-Acetyl-L-serine + CoA  (cytosol)
   Genes: k141_32_189
   Rhea 24560, 24561; KEGG R00586; MetaNetX MNXR104275

11. Cysteine synthase  Thiosulfate (AHSERL4), EC 2.5.1.47, 2.5.1.49, 4.2.99.8
   O-Acetyl-L-serine + Reduced thioredoxin + Thiosulfate => Acetate + L-Cysteine + H+ + Sulfite + Oxidized thioredoxin  (cytosol)
   Genes: k141_24_10 or k141_28_54
   KEGG R04859; MetaNetX MNXR95636

12. O-acetyl-L-serine sulfhydrylase (SLCYSS), EC 2.5.1.47
   O-Acetyl-L-serine + Thiosulfate => Acetate + S-Sulfo-L-cysteine  (cytosol)
   Genes: k141_28_54 or k141_37_53
   Rhea 30891, 30892; KEGG R03132; MetaNetX MNXR95415

13. S-sulfo-L-cysteine sulfite lyase (SCYSSL)
   2 Reduced glutathione + S-Sulfo-L-cysteine => L-Cysteine + Oxidized glutathione + H+ + Sulfite  (cytosol)
   MetaNetX MNXR104299